A KEGG organism pathway
Organism: Desulfovibrio ferrophilus (Prokaryotes > Bacteria > Thermodesulfobacteriota > Desulfovibrio) (part 1 of 6)
Derived from the reference map by orthology, which does not show that the pathway is active here.

Reaction sequence 1:
Step 1: beta-D-Glucose 6-phosphate <=> D-Glucono-1,5-lactone 6-phosphate. beta-D-Glucose 6-phosphate + NADP+ <=> D-Glucono-1,5-lactone 6-phosphate + NADPH + H+ (R02736, EC 1.1.1.363, 1.1.1.49). Catalysed by glucose-6-phosphate 1-dehydrogenase: zwf (DFE_2915). Alternatively: beta-D-Glucose 6-phosphate + NAD+ <=> D-Glucono-1,5-lactone 6-phosphate + NADH + H+ (R10907, EC 1.1.1.363). Catalysed by glucose-6-phosphate 1-dehydrogenase: zwf.
Step 2: D-Glucono-1,5-lactone 6-phosphate <=> 6-Phospho-D-gluconate. D-Glucono-1,5-lactone 6-phosphate + H2O <=> 6-Phospho-D-gluconate (R02035, EC 3.1.1.31). Catalysed by 6-phosphogluconolactonase: DFE_1130.
Step 3: 6-Phospho-D-gluconate <=> D-Ribulose 5-phosphate. 6-Phospho-D-gluconate + NADP+ <=> D-Ribulose 5-phosphate + CO2 + NADPH + H+ (R01528, EC 1.1.1.44). Catalysed by 6-phosphogluconate dehydrogenase: DFE_2916. Alternatively: 6-Phospho-D-gluconate + NAD+ <=> D-Ribulose 5-phosphate + CO2 + NADH + H+ (R10221, EC 1.1.1.343). Catalysed by 6-phosphogluconate dehydrogenase: DFE_2916.
Step 4: D-Ribulose 5-phosphate <=> D-Xylulose 5-phosphate (R01529, EC 5.1.3.1). Catalysed by ribulose-phosphate 3-epimerase: rpe (DFE_1926).
Step 5: From the product of step 3: D-Ribulose 5-phosphate <=> D-Ribose 5-phosphate. D-Ribose 5-phosphate <=> D-Ribulose 5-phosphate (R01056, EC 5.3.1.6). Catalysed by ribose 5-phosphate isomerase B: rpiB (DFE_1148).
Step 6: D-Ribose 5-phosphate + D-Xylulose 5-phosphate <=> Sedoheptulose 7-phosphate + D-Glyceraldehyde 3-phosphate. Sedoheptulose 7-phosphate + D-Glyceraldehyde 3-phosphate <=> D-Ribose 5-phosphate + D-Xylulose 5-phosphate (R01641, EC 2.2.1.1). Catalysed by transketolase: DFE_1149.
Step 7: Sedoheptulose 7-phosphate + D-Glyceraldehyde 3-phosphate <=> D-Erythrose 4-phosphate + D-Fructose 6-phosphate (R08575, EC 2.2.1.2). Catalysed by transaldolase: DFE_0963.
Step 8: D-Erythrose 4-phosphate + D-Xylulose 5-phosphate <=> D-Fructose 6-phosphate + D-Glyceraldehyde 3-phosphate. D-Fructose 6-phosphate + D-Glyceraldehyde 3-phosphate <=> D-Erythrose 4-phosphate + D-Xylulose 5-phosphate (R01067, EC 2.2.1.1). Catalysed by transketolase: DFE_1149.
Step 9: D-Fructose 6-phosphate <=> alpha-D-Glucose 6-phosphate. alpha-D-Glucose 6-phosphate <=> D-Fructose 6-phosphate (R13199, EC 5.3.1.9). Catalysed by glucose-6-phosphate isomerase: pgi (DFE_3323).
Step 10: alpha-D-Glucose 6-phosphate <=> beta-D-Glucose 6-phosphate (R02739, EC 5.3.1.9). Catalysed by glucose-6-phosphate isomerase: pgi.

Reaction sequence 2:
Step 1: Pyruvate <=> (S)-2-Acetolactate. (S)-2-Acetolactate + CO2 <=> 2 Pyruvate (R00226, EC 2.2.1.6). Catalysed by acetolactate synthase I/II/III large subunit: DFE_0524, DFE_0749; acetolactate synthase I/III small subunit: DFE_0523, ilvH (DFE_0750), DFE_2474.
Step 2: (S)-2-Acetolactate <=> 3-Hydroxy-3-methyl-2-oxobutanoic acid (R05071, EC 1.1.1.86). Catalysed by ketol-acid reductoisomerase: ilvC (DFE_0751).
Step 3: 3-Hydroxy-3-methyl-2-oxobutanoic acid => (R)-2,3-Dihydroxy-3-methylbutanoate. (R)-2,3-Dihydroxy-3-methylbutanoate + NADP+ <=> 3-Hydroxy-3-methyl-2-oxobutanoic acid + NADPH + H+ (R04440, EC 1.1.1.86). Catalysed by ketol-acid reductoisomerase: ilvC.
* Alternative to steps 2-3: (S)-2-Acetolactate => (R)-2,3-Dihydroxy-3-methylbutanoate. (R)-2,3-Dihydroxy-3-methylbutanoate + NADP+ <=> (S)-2-Acetolactate + NADPH + H+ (R04439, EC 1.1.1.86). Catalysed by ketol-acid reductoisomerase: ilvC.
Step 4: (R)-2,3-Dihydroxy-3-methylbutanoate <=> 3-Methyl-2-oxobutanoic acid. (R)-2,3-Dihydroxy-3-methylbutanoate <=> 3-Methyl-2-oxobutanoic acid + H2O (R04441, EC 4.2.1.9). Catalysed by dihydroxy-acid dehydratase: DFE_2642.
Step 5: 3-Methyl-2-oxobutanoic acid <=> L-Valine. L-Valine + 2-Oxoglutarate <=> 3-Methyl-2-oxobutanoic acid + L-Glutamate (R01214, EC 2.6.1.42). Catalysed by branched-chain amino acid aminotransferase: DFE_1169, DFE_1541.
Step 6: New starting compound: 2-Oxobutanoate <=> (S)-2-Aceto-2-hydroxybutanoate. Pyruvate + 2-Oxobutanoate <=> (S)-2-Aceto-2-hydroxybutanoate + CO2 (R08648, EC 2.2.1.6). Catalysed by acetolactate synthase I/II/III large subunit: DFE_0524, DFE_0749; acetolactate synthase I/III small subunit: DFE_0523, ilvH, DFE_2474.
Step 7: (S)-2-Aceto-2-hydroxybutanoate <=> (R)-3-Hydroxy-3-methyl-2-oxopentanoate (R05069, EC 1.1.1.86). Catalysed by ketol-acid reductoisomerase: ilvC.
Step 8: (R)-3-Hydroxy-3-methyl-2-oxopentanoate => (R)-2,3-Dihydroxy-3-methylpentanoate. (R)-2,3-Dihydroxy-3-methylpentanoate + NADP+ <=> (R)-3-Hydroxy-3-methyl-2-oxopentanoate + NADPH + H+ (R05068, EC 1.1.1.86). Catalysed by ketol-acid reductoisomerase: ilvC.
Step 9: (R)-2,3-Dihydroxy-3-methylpentanoate <=> (S)-3-Methyl-2-oxopentanoic acid. (R)-2,3-Dihydroxy-3-methylpentanoate <=> (S)-3-Methyl-2-oxopentanoic acid + H2O (R05070, EC 4.2.1.9). Catalysed by dihydroxy-acid dehydratase: DFE_2642.
Step 10: (S)-3-Methyl-2-oxopentanoic acid <=> L-Isoleucine. L-Isoleucine + 2-Oxoglutarate <=> (S)-3-Methyl-2-oxopentanoic acid + L-Glutamate (R02199, EC 2.6.1.42). Catalysed by branched-chain amino acid aminotransferase: DFE_1169, DFE_1541.

Reaction sequence 3:
Step 1: alpha-D-Glucose <=> alpha-D-Glucose 6-phosphate. ATP + alpha-D-Glucose <=> ADP + alpha-D-Glucose 6-phosphate (R01786, EC 2.7.1.2). Catalysed by glucokinase: DFE_0284.
Step 2: alpha-D-Glucose 6-phosphate <=> D-Fructose 6-phosphate. Reaction R13199 (pgi), as in step 9 of reaction sequence 1.
Step 3: D-Fructose 6-phosphate <=> D-Fructose 1,6-bisphosphate. ATP + D-Fructose 6-phosphate <=> ADP + D-Fructose 1,6-bisphosphate (R00756, EC 2.7.1.11). Catalysed by 6-phosphofructokinase 1: DFE_0519.
Step 4: D-Fructose 1,6-bisphosphate <=> Glycerone phosphate + D-Glyceraldehyde 3-phosphate (R01068, EC 4.1.2.13). Catalysed by fructose-bisphosphate aldolase, class II: DFE_2194; fructose-bisphosphate aldolase, class I: DFE_2734; fructose-bisphosphate aldolase / 2-amino-3,7-dideoxy-D-threo-hept-6-ulosonate synthase: DFE_1897, DFE_3005.
Step 5: Glycerone phosphate <=> D-Glyceraldehyde 3-phosphate. D-Glyceraldehyde 3-phosphate <=> Glycerone phosphate (R01015, EC 5.3.1.1). Catalysed by triosephosphate isomerase (TIM): DFE_0924.
Step 6: D-Glyceraldehyde 3-phosphate <=> 3-Phospho-D-glyceroyl phosphate. D-Glyceraldehyde 3-phosphate + Orthophosphate + NAD+ <=> 3-Phospho-D-glyceroyl phosphate + NADH + H+ (R01061, EC 1.2.1.12). Catalysed by glyceraldehyde 3-phosphate dehydrogenase (phosphorylating): DFE_1043, gapA (DFE_2193).
Step 7: 3-Phospho-D-glyceroyl phosphate <=> 3-Phospho-D-glycerate. ATP + 3-Phospho-D-glycerate <=> ADP + 3-Phospho-D-glyceroyl phosphate (R01512, EC 2.7.2.3). Catalysed by phosphoglycerate kinase: DFE_0923.
Step 8: 3-Phospho-D-glycerate <=> 2-Phospho-D-glycerate. 2-Phospho-D-glycerate <=> 3-Phospho-D-glycerate (R01518, EC 5.4.2.11, 5.4.2.12). Catalysed by 2,3-bisphosphoglycerate-dependent phosphoglycerate mutase: gpmA (DFE_0364); 2,3-bisphosphoglycerate-independent phosphoglycerate mutase: DFE_1127; 2,3-bisphosphoglycerate-independent phosphoglycerate mutase: DFE_0104.
Step 9: 2-Phospho-D-glycerate <=> Phosphoenolpyruvate. 2-Phospho-D-glycerate <=> Phosphoenolpyruvate + H2O (R00658, EC 4.2.1.11). Catalysed by enolase 1/2/3: DFE_2145.
Step 10: Phosphoenolpyruvate <=> Pyruvate. ATP + Pyruvate <=> ADP + Phosphoenolpyruvate (R00200, EC 2.7.1.40). Catalysed by pyruvate kinase: DFE_3329.

Reaction sequence 4:
Step 1: D-Glyceraldehyde 3-phosphate + Pyruvate <=> 1-Deoxy-D-xylulose 5-phosphate. Pyruvate + D-Glyceraldehyde 3-phosphate <=> 1-Deoxy-D-xylulose 5-phosphate + CO2 (R05636, EC 2.2.1.7). Catalysed by 1-deoxy-D-xylulose-5-phosphate synthase: DFE_0551.
Step 2: 1-Deoxy-D-xylulose 5-phosphate <=> 2-C-Methyl-D-erythritol 4-phosphate. 2-C-Methyl-D-erythritol 4-phosphate + NADP+ <=> 1-Deoxy-D-xylulose 5-phosphate + NADPH + H+ (R05688, EC 1.1.1.267). Catalysed by 1-deoxy-D-xylulose-5-phosphate reductoisomerase: dxr (DFE_1906).
Step 3: 2-C-Methyl-D-erythritol 4-phosphate <=> 4-(Cytidine 5'-diphospho)-2-C-methyl-D-erythritol. 2-C-Methyl-D-erythritol 4-phosphate + CTP <=> 4-(Cytidine 5'-diphospho)-2-C-methyl-D-erythritol + Diphosphate (R05633, EC 2.7.7.60). Catalysed by 2-C-methyl-D-erythritol 4-phosphate cytidylyltransferase / 2-C-methyl-D-erythritol 2,4-cyclodiphosphate synthase: DFE_1109.
Step 4: 4-(Cytidine 5'-diphospho)-2-C-methyl-D-erythritol <=> 2-Phospho-4-(cytidine 5'-diphospho)-2-C-methyl-D-erythritol. 4-(Cytidine 5'-diphospho)-2-C-methyl-D-erythritol + ATP <=> 2-Phospho-4-(cytidine 5'-diphospho)-2-C-methyl-D-erythritol + ADP (R05634, EC 2.7.1.148). Catalysed by 4-diphosphocytidyl-2-C-methyl-D-erythritol kinase: ispE (DFE_0724).
Step 5: 2-Phospho-4-(cytidine 5'-diphospho)-2-C-methyl-D-erythritol <=> 2-C-Methyl-D-erythritol 2,4-cyclodiphosphate. 2-Phospho-4-(cytidine 5'-diphospho)-2-C-methyl-D-erythritol <=> 2-C-Methyl-D-erythritol 2,4-cyclodiphosphate + CMP (R05637, EC 4.6.1.12). Catalysed by 2-C-methyl-D-erythritol 4-phosphate cytidylyltransferase / 2-C-methyl-D-erythritol 2,4-cyclodiphosphate synthase: DFE_1109.
Step 6: 2-C-Methyl-D-erythritol 2,4-cyclodiphosphate <=> 1-Hydroxy-2-methyl-2-butenyl 4-diphosphate. 2-C-Methyl-D-erythritol 2,4-cyclodiphosphate + 2 Reduced ferredoxin <=> 1-Hydroxy-2-methyl-2-butenyl 4-diphosphate + H2O + 2 Oxidized ferredoxin (R08689, EC 1.17.7.1). Catalysed by (E)-4-hydroxy-3-methylbut-2-enyl-diphosphate synthase: ispG (DFE_0544). Alternatively: 1-Hydroxy-2-methyl-2-butenyl 4-diphosphate + H2O + Oxidized flavodoxin <=> 2-C-Methyl-D-erythritol 2,4-cyclodiphosphate + Reduced flavodoxin (R10859, EC 1.17.7.3). Catalysed by (E)-4-hydroxy-3-methylbut-2-enyl-diphosphate synthase: ispG.
Step 7: 1-Hydroxy-2-methyl-2-butenyl 4-diphosphate <=> Isopentenyl diphosphate. 1-Hydroxy-2-methyl-2-butenyl 4-diphosphate + 2 Reduced ferredoxin + 2 H+ <=> Isopentenyl diphosphate + 2 Oxidized ferredoxin + H2O (R05884, EC 1.17.7.4). Catalysed by 4-hydroxy-3-methylbut-2-en-1-yl diphosphate reductase: ispH (DFE_1256).
Step 8: Isopentenyl diphosphate <=> Dimethylallyl diphosphate (R01123, EC 5.3.3.2). Catalysed by isopentenyl-diphosphate Delta-isomerase: DFE_0921.

Reaction sequence 5:
Step 1: L-Aspartate <=> 4-Phospho-L-aspartate. ATP + L-Aspartate <=> ADP + 4-Phospho-L-aspartate (R00480, EC 2.7.2.4). Catalysed by aspartate kinase: DFE_0881.
Step 2: 4-Phospho-L-aspartate <=> L-Aspartate 4-semialdehyde. L-Aspartate 4-semialdehyde + Orthophosphate + NADP+ <=> 4-Phospho-L-aspartate + NADPH + H+ (R02291, EC 1.2.1.11). Catalysed by aspartate-semialdehyde dehydrogenase: DFE_1542.
Step 3: L-Aspartate 4-semialdehyde <=> (2S,4S)-4-Hydroxy-2,3,4,5-tetrahydrodipicolinate. L-Aspartate 4-semialdehyde + Pyruvate <=> (2S,4S)-4-Hydroxy-2,3,4,5-tetrahydrodipicolinate + H2O (R10147, EC 4.3.3.7). Catalysed by 4-hydroxy-tetrahydrodipicolinate synthase: DFE_0857.
Step 4: (2S,4S)-4-Hydroxy-2,3,4,5-tetrahydrodipicolinate <=> 2,3,4,5-Tetrahydrodipicolinate. 2,3,4,5-Tetrahydrodipicolinate + NAD+ + H2O <=> (2S,4S)-4-Hydroxy-2,3,4,5-tetrahydrodipicolinate + NADH + H+ (R04198, EC 1.17.1.8). Catalysed by 4-hydroxy-tetrahydrodipicolinate reductase: DFE_0791. Alternatively: 2,3,4,5-Tetrahydrodipicolinate + NADP+ + H2O <=> (2S,4S)-4-Hydroxy-2,3,4,5-tetrahydrodipicolinate + NADPH + H+ (R04199, EC 1.17.1.8). Catalysed by 4-hydroxy-tetrahydrodipicolinate reductase: DFE_0791.
Step 5: 2,3,4,5-Tetrahydrodipicolinate <=> LL-2,6-Diaminoheptanedioate. LL-2,6-Diaminoheptanedioate + 2-Oxoglutarate <=> 2,3,4,5-Tetrahydrodipicolinate + L-Glutamate + H2O (R07613, EC 2.6.1.83). Catalysed by LL-diaminopimelate aminotransferase: DFE_0960.
Step 6: LL-2,6-Diaminoheptanedioate <=> meso-2,6-Diaminoheptanedioate (R02735, EC 5.1.1.7). Catalysed by diaminopimelate epimerase: DFE_0858, DFE_1527.
Step 7: meso-2,6-Diaminoheptanedioate <=> L-Lysine. meso-2,6-Diaminoheptanedioate <=> L-Lysine + CO2 (R00451, EC 4.1.1.20). Catalysed by diaminopimelate decarboxylase: DFE_0950, DFE_1876, DFE_2360.

Reaction sequence 6:
Step 1: Oxaloacetate + Acetyl-CoA <=> Citrate. Citrate + CoA <=> Acetyl-CoA + H2O + Oxaloacetate (R00351, EC 2.3.3.3). Catalysed by citrate (Re)-synthase: DFE_2759.
Step 2: Citrate <=> Isocitrate. Citrate <=> cis-Aconitate + H2O (R01325, EC 4.2.1.3). Catalysed by aconitate hydratase A / 2-methylisocitrate dehydratase: DFE_2051. Then: Isocitrate <=> cis-Aconitate + H2O (R01900, EC 4.2.1.3). Catalysed by aconitate hydratase A / 2-methylisocitrate dehydratase: DFE_2051. Alternatively: Citrate <=> Isocitrate (R01324, EC 4.2.1.3). Catalysed by aconitate hydratase A / 2-methylisocitrate dehydratase: DFE_2051.
Step 3: Isocitrate <=> 2-Oxoglutarate. Isocitrate + NADP+ <=> Oxalosuccinate + NADPH + H+ (R01899, EC 1.1.1.42). Catalysed by isocitrate dehydrogenase: icd (DFE_1385). Then: Oxalosuccinate <=> 2-Oxoglutarate + CO2 (R00268, EC 1.1.1.42). Catalysed by isocitrate dehydrogenase: icd. Alternatively: Isocitrate + NADP+ <=> 2-Oxoglutarate + CO2 + NADPH + H+ (R00267, EC 1.1.1.42). Catalysed by isocitrate dehydrogenase: icd.

Reaction sequence 7:
Step 1: D-Fructose 6-phosphate <=> D-Glucosamine 6-phosphate. L-Glutamine + D-Fructose 6-phosphate <=> L-Glutamate + D-Glucosamine 6-phosphate (R00768, EC 2.6.1.16). Catalysed by glutamine---fructose-6-phosphate transaminase (isomerizing): DFE_3191.
Step 2: D-Glucosamine 6-phosphate <=> alpha-D-Glucosamine 1-phosphate. alpha-D-Glucosamine 1-phosphate <=> D-Glucosamine 6-phosphate (R02060, EC 5.4.2.10). Catalysed by phosphoglucosamine mutase: DFE_0276.
Step 3: alpha-D-Glucosamine 1-phosphate <=> N-Acetyl-alpha-D-glucosamine 1-phosphate. Acetyl-CoA + alpha-D-Glucosamine 1-phosphate <=> CoA + N-Acetyl-alpha-D-glucosamine 1-phosphate (R05332, EC 2.3.1.157). Catalysed by bifunctional UDP-N-acetylglucosamine pyrophosphorylase / glucosamine-1-phosphate N-acetyltransferase: glmU (DFE_2930).
Step 4: N-Acetyl-alpha-D-glucosamine 1-phosphate <=> UDP-N-acetyl-alpha-D-glucosamine. UTP + N-Acetyl-alpha-D-glucosamine 1-phosphate <=> Diphosphate + UDP-N-acetyl-alpha-D-glucosamine (R00416, EC 2.7.7.23). Catalysed by bifunctional UDP-N-acetylglucosamine pyrophosphorylase / glucosamine-1-phosphate N-acetyltransferase: glmU.
Step 5: UDP-N-acetyl-alpha-D-glucosamine <=> UDP-N-acetyl-3-(1-carboxyvinyl)-D-glucosamine. Phosphoenolpyruvate + UDP-N-acetyl-alpha-D-glucosamine <=> UDP-N-acetyl-3-(1-carboxyvinyl)-D-glucosamine + Orthophosphate (R00660, EC 2.5.1.7). Catalysed by UDP-N-acetylglucosamine 1-carboxyvinyltransferase: DFE_1684.
Step 6: UDP-N-acetyl-3-(1-carboxyvinyl)-D-glucosamine <=> UDP-N-acetylmuramate. UDP-N-acetylmuramate + NAD+ <=> UDP-N-acetyl-3-(1-carboxyvinyl)-D-glucosamine + NADH + H+ (R03191, EC 1.3.1.98). Catalysed by UDP-N-acetylmuramate dehydrogenase: murB (DFE_1816). Alternatively: UDP-N-acetylmuramate + NADP+ <=> UDP-N-acetyl-3-(1-carboxyvinyl)-D-glucosamine + NADPH + H+ (R03192, EC 1.3.1.98). Catalysed by UDP-N-acetylmuramate dehydrogenase: murB.

Reaction sequence 8:
Step 1: Chorismate <=> Anthranilate. Chorismate + Ammonia <=> Anthranilate + Pyruvate + H2O (R00985, EC 4.1.3.27). Catalysed by anthranilate synthase component I: trpE (DFE_3011); anthranilate synthase component II: DFE_3012. Alternatively: Chorismate + L-Glutamine <=> Anthranilate + Pyruvate + L-Glutamate (R00986, EC 4.1.3.27). Catalysed by anthranilate synthase component I: trpE; anthranilate synthase component II: DFE_3012.
Step 2: Anthranilate <=> N-(5-Phospho-D-ribosyl)anthranilate. N-(5-Phospho-D-ribosyl)anthranilate + Diphosphate <=> Anthranilate + 5-Phospho-alpha-D-ribose 1-diphosphate (R01073, EC 2.4.2.18). Catalysed by anthranilate phosphoribosyltransferase: DFE_3013.
Step 3: N-(5-Phospho-D-ribosyl)anthranilate <=> 1-(2-Carboxyphenylamino)-1-deoxy-D-ribulose 5-phosphate (R03509, EC 5.3.1.24). Catalysed by phosphoribosylanthranilate isomerase: trpF (DFE_0114), trpF (DFE_3015).
Step 4: 1-(2-Carboxyphenylamino)-1-deoxy-D-ribulose 5-phosphate <=> Indoleglycerol phosphate. 1-(2-Carboxyphenylamino)-1-deoxy-D-ribulose 5-phosphate <=> Indoleglycerol phosphate + CO2 + H2O (R03508, EC 4.1.1.48). Catalysed by indole-3-glycerol phosphate synthase: DFE_3014.
Step 5: Indoleglycerol phosphate <=> L-Tryptophan. L-Serine + Indoleglycerol phosphate <=> L-Tryptophan + D-Glyceraldehyde 3-phosphate + H2O (R02722, EC 4.2.1.20). Catalysed by tryptophan synthase alpha chain: DFE_3017; tryptophan synthase beta chain: DFE_3016, DFE_3035.

Reaction sequence 9:
Step 1: Chorismate <=> 3-[(1-Carboxyvinyl)oxy]benzoate. Chorismate <=> 3-[(1-Carboxyvinyl)oxy]benzoate + H2O (R10666, EC 4.2.1.151). Catalysed by chorismate dehydratase: DFE_0902.
Step 2: 3-[(1-Carboxyvinyl)oxy]benzoate <=> 6-Amino-6-deoxyfutalosine. S-Adenosyl-L-methionine + 3-[(1-Carboxyvinyl)oxy]benzoate + H2O <=> 6-Amino-6-deoxyfutalosine + L-Methionine + HCO3- (R10667, EC 2.5.1.120). Catalysed by aminodeoxyfutalosine synthase: DFE_3185.
Step 3: 6-Amino-6-deoxyfutalosine <=> Futalosine. 6-Amino-6-deoxyfutalosine + H2O <=> Futalosine + Ammonia (R10695, EC 3.5.4.40). Catalysed by aminodeoxyfutalosine deaminase: DFE_2773.
Step 4: Futalosine <=> Dehypoxanthine futalosine. Futalosine + H2O <=> Dehypoxanthine futalosine + Hypoxanthine (R08587, EC 3.2.2.26). Catalysed by futalosine hydrolase: DFE_2958.
Step 5: Dehypoxanthine futalosine <=> Cyclic dehypoxanthine futalosine. Dehypoxanthine futalosine + S-Adenosyl-L-methionine <=> Cyclic dehypoxanthine futalosine + 5'-Deoxyadenosine + L-Methionine (R08588, EC 1.21.98.1). Catalysed by cyclic dehypoxanthinyl futalosine synthase: DFE_1581.
Step 6: Cyclic dehypoxanthine futalosine <=> 1,4-Dihydroxy-6-naphthoate. Cyclic dehypoxanthine futalosine <=> 1,4-Dihydroxy-6-naphthoate + Glycerone (R08589, EC 4.1.99.29). Catalysed by 5,8-dihydroxy-2-naphthoate synthase: DFE_2957.

Reaction sequence 10:
Step 1: L-Glutamate <=> N-Acetyl-L-glutamate. Acetyl-CoA + L-Glutamate <=> CoA + N-Acetyl-L-glutamate (R00259, EC 2.3.1.1). Catalysed by amino-acid N-acetyltransferase: DFE_1140; glutamate N-acetyltransferase / amino-acid N-acetyltransferase: argJ (DFE_2117).
Step 2: N-Acetyl-L-glutamate <=> N-Acetyl-L-glutamate 5-phosphate. ATP + N-Acetyl-L-glutamate <=> ADP + N-Acetyl-L-glutamate 5-phosphate (R02649, EC 2.7.2.8). Catalysed by acetylglutamate kinase: DFE_0714.
Step 3: N-Acetyl-L-glutamate 5-phosphate <=> N-Acetyl-L-glutamate 5-semialdehyde. N-Acetyl-L-glutamate 5-semialdehyde + Orthophosphate + NADP+ <=> N-Acetyl-L-glutamate 5-phosphate + NADPH + H+ (R03443, EC 1.2.1.38). Catalysed by N-acetyl-gamma-glutamyl-phosphate reductase: DFE_3025.
Step 4: N-Acetyl-L-glutamate 5-semialdehyde <=> N-Acetylornithine. N-Acetylornithine + 2-Oxoglutarate <=> N-Acetyl-L-glutamate 5-semialdehyde + L-Glutamate (R02283, EC 2.6.1.11). Catalysed by acetylornithine/N-succinyldiaminopimelate aminotransferase: DFE_1307.
Step 5: N-Acetylornithine <=> L-Ornithine. N-Acetylornithine + L-Glutamate <=> L-Ornithine + N-Acetyl-L-glutamate (R02282, EC 2.3.1.35). Catalysed by glutamate N-acetyltransferase / amino-acid N-acetyltransferase: argJ.

Reaction sequence 11:
Step 1: IMP <=> Xanthosine 5'-phosphate. IMP + NAD+ + H2O <=> Xanthosine 5'-phosphate + NADH + H+ (R01130, EC 1.1.1.205). Catalysed by IMP dehydrogenase: DFE_1634.
Step 2: Xanthosine 5'-phosphate <=> GMP. ATP + Xanthosine 5'-phosphate + Ammonia <=> AMP + Diphosphate + GMP (R01230, EC 6.3.5.2). Catalysed by GMP synthase (glutamine-hydrolysing): DFE_1633. Alternatively: ATP + Xanthosine 5'-phosphate + L-Glutamine + H2O <=> AMP + Diphosphate + GMP + L-Glutamate (R01231, EC 6.3.5.2). Catalysed by GMP synthase (glutamine-hydrolysing): DFE_1633.
Step 3: GMP <=> GDP. ATP + GMP <=> ADP + GDP (R00332, EC 2.7.4.8). Catalysed by guanylate kinase: DFE_0427.
Step 4: GDP <=> GTP. ATP + GDP <=> ADP + GTP (R00330, EC 2.7.4.6). Catalysed by nucleoside-diphosphate kinase: ndk (DFE_1317).

Reaction sequence 12:
Step 1: UMP <=> UDP. ATP + UMP <=> ADP + UDP (R00158, EC 2.7.4.22). Catalysed by uridylate kinase: pyrH (DFE_1902).
Step 2: UDP <=> UTP. ATP + UDP <=> ADP + UTP (R00156, EC 2.7.4.6). Catalysed by nucleoside-diphosphate kinase: ndk.
Step 3: UTP <=> CTP. ATP + UTP + Ammonia <=> ADP + Orthophosphate + CTP (R00571, EC 6.3.4.2). Catalysed by CTP synthase: DFE_0841. Alternatively: ATP + UTP + L-Glutamine + H2O <=> ADP + Orthophosphate + CTP + L-Glutamate (R00573, EC 6.3.4.2). Catalysed by CTP synthase: DFE_0841.
Step 4: CTP <=> CDP. ATP + CDP <=> ADP + CTP (R00570, EC 2.7.4.6). Catalysed by nucleoside-diphosphate kinase: ndk.

Reaction sequence 13:
Step 1: Sedoheptulose 7-phosphate <=> D-glycero-beta-D-manno-Heptose 7-phosphate (R05645, EC 5.3.1.28). Catalysed by D-sedoheptulose 7-phosphate isomerase: DFE_2369.
Step 2: D-glycero-beta-D-manno-Heptose 7-phosphate <=> D-glycero-beta-D-manno-Heptose 1,7-bisphosphate. ATP + D-glycero-beta-D-manno-Heptose 7-phosphate <=> ADP + D-glycero-beta-D-manno-Heptose 1,7-bisphosphate (R05646, EC 2.7.1.167). Catalysed by D-glycero-beta-D-manno-heptose-7-phosphate kinase: DFE_2654.
Step 3: D-glycero-beta-D-manno-Heptose 1,7-bisphosphate <=> D-glycero-beta-D-manno-Heptose 1-phosphate. D-glycero-beta-D-manno-Heptose 1,7-bisphosphate + H2O <=> D-glycero-beta-D-manno-Heptose 1-phosphate + Orthophosphate (R05647, EC 3.1.3.82). Catalysed by D-glycero-D-manno-heptose 1,7-bisphosphate phosphatase: DFE_1649.
Step 4: D-glycero-beta-D-manno-Heptose 1-phosphate <=> ADP-D-glycero-beta-D-manno-heptose. ATP + D-glycero-beta-D-manno-Heptose 1-phosphate <=> Diphosphate + ADP-D-glycero-beta-D-manno-heptose (R05644, EC 2.7.7.70). Catalysed by D-glycero-beta-D-manno-heptose 1-phosphate adenylyltransferase: DFE_0164.
Step 5: ADP-D-glycero-beta-D-manno-heptose <=> ADP-L-glycero-beta-D-manno-heptose (R05176, EC 5.1.3.20). Catalysed by ADP-L-glycero-D-manno-heptose 6-epimerase: DFE_1233.

Reaction sequence 14:
Step 1: L-Aspartate <=> Iminoaspartate. L-Aspartate + Oxygen <=> Iminoaspartate + Hydrogen peroxide (R00481, EC 1.4.3.16). Catalysed by L-aspartate oxidase: DFE_1034.
Step 2: Iminoaspartate <=> Quinolinate. Quinolinate + 2 H2O + Orthophosphate <=> Iminoaspartate + Glycerone phosphate (R04292, EC 2.5.1.72). Catalysed by quinolinate synthase: DFE_1033.
Step 3: Quinolinate <=> Nicotinate D-ribonucleotide. Nicotinate D-ribonucleotide + Diphosphate + CO2 <=> Quinolinate + 5-Phospho-alpha-D-ribose 1-diphosphate (R03348, EC 2.4.2.19). Catalysed by nicotinate-nucleotide pyrophosphorylase (carboxylating): DFE_1032.
Step 4: Nicotinate D-ribonucleotide <=> Deamino-NAD+. ATP + Nicotinate D-ribonucleotide <=> Diphosphate + Deamino-NAD+ (R03005, EC 2.7.7.18). Catalysed by nicotinate-nucleotide adenylyltransferase: nadD (DFE_0208).
Step 5: Deamino-NAD+ <=> NAD+. ATP + Deamino-NAD+ + L-Glutamine + H2O <=> AMP + Diphosphate + NAD+ + L-Glutamate (R00257, EC 6.3.5.1). Catalysed by NAD+ synthase (glutamine-hydrolysing): DFE_1258.

Reaction sequence 15:
Step 1: Pimeloyl-[acyl-carrier protein] <=> 8-Amino-7-oxononanoate. Pimeloyl-[acyl-carrier protein] + L-Alanine <=> 8-Amino-7-oxononanoate + Acyl-carrier protein + CO2 (R10124, EC 2.3.1.47). Catalysed by 8-amino-7-oxononanoate synthase: DFE_1334.
Step 2: New starting compound: Pimeloyl-CoA <=> 8-Amino-7-oxononanoate. Pimeloyl-CoA + L-Alanine <=> 8-Amino-7-oxononanoate + CoA + CO2 (R03210, EC 2.3.1.47). Catalysed by 8-amino-7-oxononanoate synthase: DFE_1334.
Step 3: 8-Amino-7-oxononanoate <=> 7,8-Diaminononanoate. S-Adenosyl-L-methionine + 8-Amino-7-oxononanoate <=> S-Adenosyl-4-methylthio-2-oxobutanoate + 7,8-Diaminononanoate (R03231, EC 2.6.1.62). Catalysed by adenosylmethionine---8-amino-7-oxononanoate aminotransferase: bioA (DFE_1330).
Step 4: 7,8-Diaminononanoate <=> Dethiobiotin. ATP + 7,8-Diaminononanoate + CO2 <=> ADP + Orthophosphate + Dethiobiotin (R03182, EC 6.3.3.3). Catalysed by dethiobiotin synthetase: bioD (DFE_1331).
Step 5: Dethiobiotin <=> Biotin. Dethiobiotin + Sulfur donor + 2 S-Adenosyl-L-methionine + 2 e- + 2 H+ <=> Biotin + 2 L-Methionine + 2 5'-Deoxyadenosine (R01078, EC 2.8.1.6). Catalysed by biotin synthase: bioB (DFE_2983), DFE_3335.

Reaction sequence 16:
Step 1: IMP <=> N6-(1,2-Dicarboxyethyl)-AMP. GTP + IMP + L-Aspartate <=> GDP + Orthophosphate + N6-(1,2-Dicarboxyethyl)-AMP (R01135, EC 6.3.4.4). Catalysed by adenylosuccinate synthase: DFE_2607.
Step 2: N6-(1,2-Dicarboxyethyl)-AMP <=> AMP. N6-(1,2-Dicarboxyethyl)-AMP <=> Fumarate + AMP (R01083, EC 4.3.2.2). Catalysed by adenylosuccinate lyase: DFE_2748.
Step 3: AMP <=> ADP. ATP + AMP <=> 2 ADP (R00127, EC 2.7.4.3). Catalysed by adenylate kinase: adk (DFE_0903).
Step 4: ADP <=> ATP. ATP + NDP <=> ADP + Nucleoside triphosphate (R00331, EC 2.7.4.6). Catalysed by nucleoside-diphosphate kinase: ndk.

Reaction sequence 17:
Step 1: D-Ribulose 5-phosphate <=> D-Arabinose 5-phosphate. D-Arabinose 5-phosphate <=> D-Ribulose 5-phosphate (R01530, EC 5.3.1.13). Catalysed by arabinose-5-phosphate isomerase: DFE_0343.
Step 2: D-Arabinose 5-phosphate <=> 3-Deoxy-D-manno-octulosonate 8-phosphate. 3-Deoxy-D-manno-octulosonate 8-phosphate + Orthophosphate <=> Phosphoenolpyruvate + D-Arabinose 5-phosphate + H2O (R03254, EC 2.5.1.55). Catalysed by 2-dehydro-3-deoxyphosphooctonate aldolase (KDO 8-P synthase): kdsA (DFE_0842).
Step 3: 3-Deoxy-D-manno-octulosonate 8-phosphate <=> 3-Deoxy-D-manno-octulosonate. 3-Deoxy-D-manno-octulosonate 8-phosphate + H2O <=> 3-Deoxy-D-manno-octulosonate + Orthophosphate (R03350, EC 3.1.3.45). Catalysed by 3-deoxy-D-manno-octulosonate 8-phosphate phosphatase (KDO 8-P phosphatase): DFE_0843.
Step 4: 3-Deoxy-D-manno-octulosonate <=> CMP-3-deoxy-D-manno-octulosonate. CTP + 3-Deoxy-D-manno-octulosonate <=> Diphosphate + CMP-3-deoxy-D-manno-octulosonate (R03351, EC 2.7.7.38). Catalysed by 3-deoxy-manno-octulosonate cytidylyltransferase (CMP-KDO synthetase): DFE_1268.

Reaction sequence 18:
Step 1: Glycine + Lipoylprotein <=> [Protein]-S8-aminomethyldihydrolipoyllysine + CO2 (R03425, EC 1.4.4.2). Catalysed by glycine cleavage system P protein (glycine dehydrogenase) subunit 1: DFE_1600; glycine cleavage system P protein (glycine dehydrogenase) subunit 2: DFE_1601.
Step 2: [Protein]-S8-aminomethyldihydrolipoyllysine + Tetrahydrofolate <=> Dihydrolipoylprotein + 5,10-Methylenetetrahydrofolate + Ammonia (R04125, EC 2.1.2.10). Catalysed by glycine cleavage system T protein (aminomethyltransferase): DFE_0916.
Step 3: Dihydrolipoylprotein <=> Lipoylprotein. Dihydrolipoylprotein + NAD+ <=> Lipoylprotein + NADH + H+ (R03815, EC 1.8.1.4). Catalysed by dihydrolipoyl dehydrogenase: DFE_1602.
Step 4: From the substrate of step 2: Glycine + Tetrahydrofolate <=> Ammonia + 5,10-Methylenetetrahydrofolate. Glycine + Tetrahydrofolate + NAD+ <=> 5,10-Methylenetetrahydrofolate + Ammonia + CO2 + NADH + H+ (R01221, EC 1.4.1.27). Catalysed by glycine cleavage system P protein (glycine dehydrogenase) subunit 1: DFE_1600; glycine cleavage system P protein (glycine dehydrogenase) subunit 2: DFE_1601; dihydrolipoyl dehydrogenase: DFE_1602; glycine cleavage system T protein (aminomethyltransferase): DFE_0916; glycine cleavage system H protein: DFE_1599.

Reaction sequence 19:
Step 1: 3-Methyl-2-oxobutanoic acid + Acetyl-CoA <=> alpha-Isopropylmalate. alpha-Isopropylmalate + CoA <=> Acetyl-CoA + 3-Methyl-2-oxobutanoic acid + H2O (R01213, EC 2.3.3.13). Catalysed by 2-isopropylmalate synthase: DFE_0880, DFE_1550.
Step 2: alpha-Isopropylmalate => (2R,3S)-3-Isopropylmalate. alpha-Isopropylmalate <=> 2-Isopropylmaleate + H2O (R03968, EC 4.2.1.33). Catalysed by 3-isopropylmalate/(R)-2-methylmalate dehydratase large subunit: leuC (DFE_1549); 3-isopropylmalate/(R)-2-methylmalate dehydratase small subunit: DFE_1548. Then: (2R,3S)-3-Isopropylmalate <=> 2-Isopropylmaleate + H2O (R04001, EC 4.2.1.33). Catalysed by 3-isopropylmalate/(R)-2-methylmalate dehydratase large subunit: leuC; 3-isopropylmalate/(R)-2-methylmalate dehydratase small subunit: DFE_1548.
Step 3: (2R,3S)-3-Isopropylmalate <=> 4-Methyl-2-oxopentanoate. (2R,3S)-3-Isopropylmalate + NAD+ <=> (2S)-2-Isopropyl-3-oxosuccinate + NADH + H+ (R04426, EC 1.1.1.85). Catalysed by 3-isopropylmalate dehydrogenase: leuB (DFE_1547). Then: 4-Methyl-2-oxopentanoate + CO2 <=> (2S)-2-Isopropyl-3-oxosuccinate (R01652). Non-enzymatic.

Reaction sequence 20:
Step 1: Sulfate <=> Adenylyl sulfate. ATP + Sulfate <=> Diphosphate + Adenylyl sulfate (R00529, EC 2.7.7.4). Catalysed by sulfate adenylyltransferase: DFE_1762, DFE_2054.
Step 2: Adenylyl sulfate <=> Sulfite. AMP + Sulfite + FAD <=> Adenylyl sulfate + FADH2 (R08553, EC 1.8.99.2). Catalysed by adenylylsulfate reductase, subunit A: DFE_2056; adenylylsulfate reductase, subunit B: DFE_2055.
Step 3: Sulfite <=> Protein-trisulfide. Protein-trisulfide + NAD+ + 3 H2O <=> Protein dithiol + Sulfite + NADH + H+ (R00861, EC 1.8.1.22). Catalysed by dissimilatory sulfite reductase alpha subunit: DFE_3070; dissimilatory sulfite reductase beta subunit: DFE_3071.

The pathway described above: Metabolic pathways - Desulfovibrio ferrophilus
KEGG pathway dfl01100
Class: Pathway map
